One subsystem of EMBL GEMs Dehalococcoides mccartyi CG5, a genome-scale metabolic model of Dehalococcoides mccartyi CG5: 27 reactions and 16 genes.
The model file names no subsystems; reactions are grouped by the subsystem or pathway that their identifiers have in BiGG, VMH, KEGG or MetaCyc, so a group may be only a fragment of its pathway.

- D-Glyceraldehyde + H+ + Nicotinamide adenine dinucleotide - reduced ⇌ Glycerol + Nicotinamide adenine dinucleotide in the cytosol. Alcohol dehydrogenase (glycerol) (EC 1.1.1.72), no gene assigned.
- D Arabinose ⇌ D-Ribulose in the cytosol. L-fucose isomerase (EC 5.3.1.3), encoded by WP_034376362.1.
- L-Arginine + H2O → L-Citrulline + Ammonium in the cytosol. Arginine deiminase (EC 3.5.3.6), no gene assigned.
- H2O + Cyclic diguanosine monophosphate → H+ + 5-Phosphoguanylyl(3->5)guanosine in the cytosol. 3,5-cyclic-nucleotide phosphodiesterase, encoded by WP_011308763.1 or WP_011928955.1 or WP_041344450.1 or WP_041344574.1.
- ATP + Deoxyribose → 2-Deoxy-D-ribose 5-phosphate + ADP + H+ in the cytosol. Deoxyribokinase (EC 2.7.1.15), encoded by WP_011309184.1.
- 2-Deoxy-D-ribose 5-phosphate → Acetaldehyde + Glyceraldehyde 3-phosphate in the cytosol. Deoxyribose-phosphate aldolase (EC 4.1.2.4), no gene assigned.
- Acetaldehyde + H2O + Ferredoxin (oxidized form 4:2) → Acetate + 3 H+ + Ferredoxin (reduced form 4:2) in the cytosol. Acetaldehyde:ferredoxin oxidoreductase, no gene assigned.
- D-Tagatose 1,6-biphosphate ⇌ Dihydroxyacetone phosphate + Glyceraldehyde 3-phosphate in the cytosol. Tagatose-bisphosphate aldolase (EC 4.1.2.40), encoded by WP_034376289.1.
- Glycerol 3-phosphate + Nicotinamide adenine dinucleotide phosphate ⇌ Dihydroxyacetone phosphate + H+ + Nicotinamide adenine dinucleotide phosphate - reduced in the cytosol. Glycerol-3-phosphate dehydrogenase (NADP) (EC 1.1.1.94), encoded by WP_011309756.1.
- 2-Deoxy-D-ribose 1-phosphate ⇌ 2-Deoxy-D-ribose 5-phosphate in the cytosol. Phosphopentomutase 2 (deoxyribose) (EC 5.4.2.7), no gene assigned.
- Butanoyl-CoA + Flavin adenine dinucleotide oxidized + H2O + Nicotinamide adenine dinucleotide → Acetoacetyl-CoA + Flavin adenine dinucleotide reduced + H+ + Nicotinamide adenine dinucleotide - reduced in the cytosol. Fatty acid oxidation (Butanoyl-CoA ), no gene assigned.
- H2O + Sucrose 6-phosphate → D-Fructose + D-Glucose 6-phosphate in the cytosol. Beta-fructofuranosidase (EC 3.2.1.26), encoded by WP_011309167.1.
- ATP + D-Fructose → ADP + D-Fructose 6-phosphate + H+ in the cytosol. Hexokinase (D-fructose:ATP) (EC 2.7.1.4), no gene assigned.
- D-Mannose 6-phosphate ⇌ D-Fructose 6-phosphate in the cytosol. Mannose-6-phosphate isomerase (EC 5.3.1.8), encoded by WP_011309571.1.
- D-Glucose 1-phosphate ⇌ D-Glucose 6-phosphate in the cytosol. Phosphoglucomutase (EC 5.4.2.5), encoded by WP_011309027.1 or WP_034376727.1.
- ATP + D-Fructose 1-phosphate → ADP + D-Fructose 1,6-bisphosphate + H+ in the cytosol. Fructose-1-phosphate kinase (EC 2.7.1.56), encoded by WP_034376288.1.
- Galactitol 1-phosphate + Nicotinamide adenine dinucleotide ⇌ H+ + Nicotinamide adenine dinucleotide - reduced + D-Tagatose 6-phosphate in the cytosol. Galactitol-1-phosphate dehydrogenase (EC 1.1.1.251, 1.1.1.), no gene assigned.
- ATP + D-Tagatose 6-phosphate → ADP + H+ + D-Tagatose 1,6-biphosphate in the cytosol. Phosphofructokinase (EC 2.7.1.56), no gene assigned.
- H+ + Hydroxypyruvate + Nicotinamide adenine dinucleotide - reduced → (R)-Glycerate + Nicotinamide adenine dinucleotide in the cytosol. Hydroxypyruvate reductase (NADH) (EC 1.1.1.81), encoded by WP_011309113.1.
- ATP + Coenzyme A + Phenylacetic acid → AMP + Phenylacetyl-CoA + Diphosphate in the cytosol. Phenylacetate-CoA ligase (EC 6.2.1.30), encoded by WP_034376446.1.
- D-Mannose 1-phosphate ⇌ D-Mannose 6-phosphate in the cytosol. Phosphomannomutase (EC 5.4.2.8), encoded by WP_011309027.1 or WP_011309571.1.
- H2O + Propanal + Ferredoxin (oxidized form 4:2) → 3 H+ + Propionate (n-C3:0) + Ferredoxin (reduced form 4:2) in the cytosol. Propanal:ferredoxin oxidoreductase, no gene assigned.
- Propanoyl-CoA + Succinate → Propionate (n-C3:0) + Succinyl-CoA in the cytosol. Propanoyl-CoA: succinate CoA-transferase (EC 2.8.3.1), no gene assigned.
- Alpha-D-Ribose 1-phosphate ⇌ Alpha-D-Ribose 5-phosphate in the cytosol. Phosphopentomutase (EC 5.4.2, 5.4.2.2, 5.4.2.7), encoded by WP_011309027.1.
- ATP + D-Ribose → ADP + H+ + Alpha-D-Ribose 5-phosphate in the cytosol. Ribokinase (EC 2.7.1.15), encoded by WP_011309184.1.
- H2O + Sucrose → D-Fructose + D-Glucose in the cytosol. Sucrose hydrolyzing enzyme (EC 3.2.1.48), encoded by WP_011309167.1.
- UDPglucose ⇌ UDPgalactose in the cytosol. UDPglucose 4-epimerase (EC 5.1.3.2), encoded by WP_012034232.1.

Genes: WP_034376362.1, WP_011308763.1, WP_011928955.1, WP_041344450.1, WP_041344574.1, WP_011309184.1, WP_011309167.1, WP_034376288.1, WP_011309756.1, WP_011309113.1, WP_011309571.1, WP_034376446.1, WP_011309027.1, WP_034376727.1, WP_034376289.1, WP_012034232.1

Subsystem: Alternate Carbon Metabolism